Vitamin A metabolism in Homo sapiens
Subsystem of blankName (saracardoso/Metabolic_Models), a genome-scale metabolic model of Homo sapiens. It holds 6 reactions and 7 genes.

1. Lecithin Retinol Acyltransferase
   PC-LD pool + retinol → 2-lysolecithin pool + retinyl-ester  (cytosol)
   Genes: LRAT
   Evidence: PMID 14596594, 1503811, 15474300 Closed in the default model.

2. Lecithin Retinol Acyltransferase (11-Cis), EC 1.14.14.1
   11-cis-retinol + PC-LD pool → 2-lysolecithin pool + retinyl-ester  (cytosol)
   Evidence: PMID 1503811

3. Lecithin Retinol Acyltransferase (9-Cis), EC 5.4.99.7
   9-cis-retinol + PC-LD pool → 2-lysolecithin pool + Fatty Acid 9-Cis-Retinol  (cytosol)
   Evidence: PMID 1503811 Closed in the default model.

4. Retinol Dehydrogenase (9-Cis, NADPH), EC 1.1.1.105
   9-cis-retinol + NADP+ → 9-cis-retinal + H+ + NADPH  (cytosol)
   Genes: RDH11 or RDH8 or RDH12 or RDH13 or SDR16C5 or RDH14
   Evidence: PMID 12226107, 12372410, 12435598, 1503811, 15258582, 15322982 Closed in the default model.

5. RE1906C, EC 2.5.1.18
   9-cis-retinal + H+ + NADPH + O2 → 4-OH-retinal + H2O + NADP+  (cytosol)
   Evidence: PMID 9647871 Closed in the default model.

6. RE1905C, EC 2.5.1.18
   11-cis-retinal + H+ + NADPH + O2 → 4-OH-9-cis-retinal + H2O + NADP+  (cytosol)
   Evidence: PMID 9647871